De Novo Triacylglycerol Biosynthesis TG(21:0/16:0/a-25:0) (SMP0105802, PW106843)

Organism: Rattus norvegicus
Category: Metabolic

Description:
A triglyceride (TG, triacylglycerol, TAG, or triacylglyceride) is an ester derived from glycerol and three fatty acids. Triglycerides are the main constituents of body fat in humans and other animals, as well as vegetable fat. They are also present in the blood to enable the bidirectional transference of adipose fat and blood glucose from the liver, and are a major component of human skin oils (Wikipedia). De novo biosynthesis of triglycerides is also known as the phosphatidic acid pathway, and it is mainly associated with the liver and adipose tissue. All membrane-localized enzymes are coloured dark green in the image. First, dihydroxyacetone phosphate (or glycerone phosphate) from glycolysis is used by the cytosolic enzyme glycerol-3-phosphate dehydrogenase [NAD(+)] to synthesize sn-glycerol 3-phosphate. Second, the mitochondrial outer membrane enzyme glycerol-3-phosphate acyltransferase esterifies an acyl-group to the sn-1 position of sn-glycerol 3-phosphate to form 1-acyl-sn-glycerol 3-phosphate (lysophosphatidic acid or LPA). The next three steps are localized to the endoplasmic reticulum membrane. The enzyme 1-acyl-sn-glycerol-3-phosphate acyltransferase converts LPA into phosphatidic acid (1,2-diacyl-sn-glycerol 3-phosphate) by esterifying an acyl-group to the sn-2 position of the glycerol backbone. Next, magnesium-dependent phosphatidate phosphatase catalyzes the conversion of phosphatidic acid into diacylglycerol. Last, the enzyme diacylglycerol O-acyltransferase synthesizes triacylglycerol from diacylglycerol and a fatty acyl-CoA.

Proteins:
Glycerol-3-phosphate dehydrogenase [NAD(+)] (Gpd1l, D3ZAP9); Glycerol-3-phosphate acyltransferase 2, mitochondrial (Gpat2, D3ZI76); 1-acylglycerol-3-phosphate O-acyltransferase 1; Lipin 2; Diacylglycerol O-acyltransferase 1 (Dgat1, Q9ERM3)

Metabolites:
Anteisopentacosanoyl-CoA; Coenzyme A; DG(21:0/16:0/0:0); Dihydroxyacetone phosphate; Glycerol 3-phosphate; Heneicosanoyl-CoA; Hydrogen Ion; LPA(21:0/0:0); NAD; NADH; PA(21:0/16:0); Palmityl-CoA; Phosphate; TG(21:0/16:0/a-25:0); Water

Reactions:
1. NADH + Dihydroxyacetone phosphate + Hydrogen Ion => NAD + Glycerol 3-phosphate; catalyst: Glycerol-3-phosphate dehydrogenase [NAD(+)], cytoplasmic (Gpd1l)
2. Heneicosanoyl-CoA + Glycerol 3-phosphate => Coenzyme A + LPA(21:0/0:0); catalyst: Glycerol-3-phosphate acyltransferase 2, mitochondrial (Gpat2)
3. Transport: LPA(21:0/0:0) [Mitochondrial Outer Membrane] => LPA(21:0/0:0) [Endoplasmic Reticulum Membrane]
4. LPA(21:0/0:0) + Palmityl-CoA => Coenzyme A + PA(21:0/16:0); catalyst: 1-acylglycerol-3-phosphate O-acyltransferase 1
5. Water + PA(21:0/16:0) => DG(21:0/16:0/0:0) + Phosphate; catalyst: Lipin 2
6. DG(21:0/16:0/0:0) + Anteisopentacosanoyl-CoA => Coenzyme A + TG(21:0/16:0/a-25:0); catalyst: Diacylglycerol O-acyltransferase (Dgat1)

Linked pathways:
Glycolysis via Dihydroxyacetone phosphate